Nostoc_sp__PCC_7107_net_KBase_model (jackmeersman/ComputationalBiologyResearch): genome-scale metabolic model of Nostoc sp. PCC 7107
File Nostoc_sp_PCC_7107.xml in the GitHub repository jackmeersman/ComputationalBiologyResearch.

The model has 1360 reactions, 1484 metabolites and 940 genes. Metabolites by compartment: cytosol_0 1306, extracellular_0 178.
The model file names no subsystems; reactions are grouped by the subsystem or pathway that their identifiers have in BiGG, VMH, KEGG or MetaCyc, so a group may be only a fragment of its pathway.

Subsystems (reactions, genes):
- Reactions with no subsystem: 356, 349
- Transport: 108, 120
- Exchange and demand reactions: 91, 0
- Porphyrin and chlorophyll metabolism: 53, 51
- Purine metabolism: 46, 61
- Pyrimidine metabolism: 40, 39
- Arginine and proline metabolism: 29, 31
- Fatty acid biosynthesis: 29, 36
- Glycine, serine and threonine metabolism: 21, 31
- Glycolysis / Gluconeogenesis: 20, 62
- Alanine, aspartate and glutamate metabolism: 19, 27
- Phenylalanine, tyrosine and tryptophan biosynthesis: 19, 22
- Ubiquinone and other terpenoid-quinone biosynthesis: 17, 21
- Folate biosynthesis: 16, 17
- Amino sugar and nucleotide sugar metabolism: 16, 24
- Lipopolysaccharide biosynthesis: 16, 6
- Histidine metabolism: 15, 20
- Pentose phosphate pathway: 15, 22
- Terpenoid backbone biosynthesis: 14, 12
- Glyoxylate and dicarboxylate metabolism: 14, 16
- Cysteine and methionine metabolism: 12, 21
- Fatty acid elongation: 12, 2
- Nicotinate and nicotinamide metabolism: 12, 17
- Vitamin B6 metabolism: 11, 7
- Pantothenate and CoA biosynthesis: 11, 11
- Valine, leucine and isoleucine biosynthesis: 11, 8
- Starch and sucrose metabolism: 10, 11
- Biosynthesis of unsaturated fatty acids: 10, 1
- One carbon pool by folate: 10, 6
- Riboflavin metabolism: 9, 7
- Glycerophospholipid metabolism: 9, 9
- Fructose and mannose metabolism: 8, 11
- Citrate cycle (TCA cycle): 8, 9
- Primary bile acid biosynthesis: 8, 10
- Lysine biosynthesis: 8, 9
- Pyruvate metabolism: 8, 11
- Naphthalene degradation: 8, 3
- Peptidoglycan biosynthesis: 7, 5
- Tryptophan metabolism: 7, 5
- Propanoate metabolism: 7, 4
- Thiamine metabolism: 7, 6
- Valine, leucine and isoleucine degradation: 7, 4
- Glutathione metabolism: 6, 13
- Streptomycin biosynthesis: 6, 8
- Pentose and glucuronate interconversions: 6, 10
- beta-Alanine metabolism: 6, 8
- Nitrogen metabolism: 6, 13
- Anthocyanin biosynthesis: 6, 3
- Carbon fixation in photosynthetic organisms: 6, 11
- Phenylalanine metabolism: 6, 9
- Carotenoid biosynthesis: 5, 2
- Phenylpropanoid biosynthesis: 5, 3
- Tyrosine metabolism: 5, 5
- Glycerolipid metabolism: 4, 5
- Inositol phosphate metabolism: 4, 2
- Geraniol degradation: 4, 2
- D-Glutamine and D-glutamate metabolism: 4, 6
- Benzoate degradation: 4, 3
- Biotin metabolism: 4, 3
- Lysine degradation: 4, 4
- Limonene and pinene degradation: 3, 2
- Methane metabolism: 3, 5
- alpha-Linolenic acid metabolism: 3, 1
- Taurine and hypotaurine metabolism: 3, 5
- Fatty Acid Degradation: 3, 3
- Steroid biosynthesis: 3, 2
- Drug metabolism - other enzymes: 3, 4
- Chloroalkane and chloroalkene degradation: 3, 14
- Galactose metabolism: 3, 10
- Drug metabolism - cytochrome P450: 3, 1
- Flavone and flavonol biosynthesis: 2, 2
- superpathway of chorismate metabolism: 2, 2
- Chlorocyclohexane and chlorobenzene degradation: 2, 1
- Ascorbate and aldarate metabolism: 2, 3
- Carbon fixation pathways in prokaryotes: 2, 5
- Cyanoamino acid metabolism: 2, 2
- Ether lipid metabolism: 2, 1
- Polycyclic aromatic hydrocarbon degradation: 2, 1
- Butanoate metabolism: 2, 10
- Lipid A-core biosynthesis (E. coli K-12): 2, 2
- adenosylcobalamin biosynthesis II (aerobic): 2, 2
- aerobic respiration I (cytochrome c): 2, 9
- Toluene degradation: 2, 1
- Zeatin biosynthesis: 2, 1
- long-chain fatty acid activation: 2, 9
- superpathway of purines degradation in plants: 1, 1
- (aminomethyl)phosphonate degradation: 1, 1
- Phosphonate and phosphinate metabolism: 1, 2
- anaerobic aromatic compound degradation (Thauera aromatica): 1, 1
- iron reduction and absorption: 1, 3
- pyruvate fermentation to opines: 1, 1
- fructan biosynthesis: 1, 1
- citrate lyase activation: 1, 1
- Butirosin and neomycin biosynthesis: 1, 1
- catechol degradation to beta-ketoadipate: 1, 1
- superpathway of phospholipid biosynthesis I (bacteria): 1, 2
- Clavulanic acid biosynthesis: 1, 1
- Synthesis and degradation of ketone bodies: 1, 2
- Lipoic acid metabolism: 1, 1
- Isoquinoline alkaloid biosynthesis: 1, 1
- succinoglycan biosynthesis: 1, 3
- Indole alkaloid biosynthesis: 1, 1
- 2-deoxy-D-glucose 6-phosphate degradation: 1, 1
- superoxide radicals degradation: 1, 3
- rubber biosynthesis: 1, 2
- sophoraflavanone G biosynthesis: 1, 1
- glycerol degradation V: 1, 5
- erythro-tetrahydrobiopterin biosynthesis I: 1, 1
- formaldehyde oxidation II (glutathione-dependent): 1, 1
- heterolactic fermentation: 1, 1
- superpathway of phospholipid biosynthesis II (plants): 1, 1
- ATP biosynthesis: 1, 5
- D-Alanine metabolism: 1, 1
- Penicillin and cephalosporin biosynthesis: 1, 2
- Caprolactam degradation: 1, 1
- 4-hydroxyphenylacetate degradation: 1, 1
- vancomycin resistance I: 1, 1
- ophiobolin F biosynthesis: 1, 2
- Sulfur metabolism: 1, 2
- enterobacterial common antigen biosynthesis: 1, 2
- Fluorobenzoate degradation: 1, 1
- Selenocompound metabolism: 1, 1
- Metabolism of xenobiotics by cytochrome P450: 1, 1
- Glycosphingolipid biosynthesis - ganglio series: 1, 1
- pyruvate fermentation to hexanol (engineered): 1, 1
- Retinol metabolism: 1, 1
- L-lysine biosynthesis V: 1, 1
- Sesquiterpenoid and triterpenoid biosynthesis: 1, 1
- Atrazine degradation: 1, 2
- arsenic detoxification (mammals): 1, 2
- Aminobenzoate degradation: 1, 6
- superpathway of histidine, purine, and pyrimidine biosynthesis: 1, 2
- L-cysteine degradation III: 1, 1
- superpathway of purine nucleotides de novo biosynthesis II: 1, 1
- pentose phosphate pathway (oxidative branch) I: 1, 1
- sorbitol biosynthesis II: 1, 1
- 2'-deoxymugineic acid phytosiderophore biosynthesis: 1, 4
- L-isoleucine degradation I: 1, 0
- D-arabinose degradation II: 1, 0
- L-leucine degradation I: 1, 0

Biomass reaction GramNegativeBiomass auto biomass: 0.200831 L-Asparagine + RNA transcription + DNA replication + 0.127801 L-Methionine + 0.00309647 CoA + 0.010648 Anteisoheptadecanoylcardiolipin (B. subtilis) + 0.00309647 Ubiquinone-8 + 0.00309647 Mn2+ + 0.219088 L-Glutamate + 0.00309647 Tetrahydrofolate + 0.00309647 Cl- + 0.010648 Isoheptadecanoylcardiolipin (B. subtilis) + 0.010648 Stearoylcardiolipin (B. subtilis) + 0.352233 L-Valine + 0.010648 phosphatidylethanolamine dioctadecanoyl + Protein biosynthesis + 0.0129325 dCTP + 0.00309647 Heme + 0.0250106 Peptidoglycan polymer (n subunits) + 0.241799 L-Isoleucine + 0.211073 L-Threonine + 0.154519 L-Phenylalanine + 0.00309647 5-Methyltetrahydrofolate + 0.010648 Phosphatidylglycerol dioctadecanoyl + 0.00309647 Ca2+ + 0.010648 Dianteisoheptadecanoylphosphatidylglycerol + 0.00309647 Calomide + 0.0472019 L-Tryptophan + 0.0129325 dGTP + 0.010648 Diisoheptadecanoylphosphatidylglycerol + 0.00309647 Co2+ + 0.00309647 NADP + 0.00309647 Riboflavin + 0.00309647 Mg + 0.00309647 Pyridoxal phosphate + 0.010648 Diisoheptadecanoylphosphatidylethanolamine + 0.285438 L-Lysine + 0.010648 Dianteisoheptadecanoylphosphatidylethanolamine + 0.0250106 Bactoprenyl diphosphate + 0.0191121 dATP + 0.00309647 fe3 + 0.219088 L-Glutamine + 0.120677 L-Tyrosine + 0.00309647 Menaquinone 8 + 0.00309647 NAD + 0.184355 L-Proline + 0.00309647 GSH + 0.0761465 L-Cysteine + 0.00309647 Sulfate + 0.00309647 Cu2+ + 0.0250106 core oligosaccharide lipid A + 0.00309647 S-Adenosyl-L-methionine + 0.00309647 Fe2+ + 0.427934 L-Alanine + 0.00309647 Siroheme + 0.0908319 UTP + 0.135407 GTP + 0.00309647 2-Demethylmenaquinone 8 + 0.50987 Glycine + 0.0792636 L-Histidine + 0.00309647 10-Formyltetrahydrofolate + 0.00309647 Zn2+ + 0.00309647 TPP + 0.00309647 K+ + 35.5403 H2O + 0.179456 L-Serine + 0.0841036 CTP + 0.246697 L-Arginine + 0.00309647 Putrescine + 0.00309647 ACP + 0.0191121 TTP + 0.00309647 Spermidine + 0.200831 L-Aspartate + 40.1102 ATP + 0.375389 L-Leucine + 0.00309647 FAD => Biomass + 0.0250106 Peptidoglycan polymer (n-1 subunits) + 40 H+ + 0.00309647 Dimethylbenzimidazole + 0.00309647 Cobinamide + 39.9969 Phosphate + 0.00309647 apo-ACP + 0.484607 PPi + 40 ADP